One subsystem of AGORA2 Enterococcus faecalis B1005, a genome-scale metabolic model of Enterococcus faecalis B1005, version 2.01: 18 reactions and 2 genes.

1. Hydrolysis of L-alanyl-L-aspartate, EC 3.4.11.23
   L-alanyl-L-aspartate + Water ⇌ L-alanine + L-aspartate  (cytosol)
   Genes: SMW_RS14165 or SMW_RS08175
   MetaNetX MNXR63966

2. Hydrolysis of L-alanyl-L-glutamine, EC 3.4.11.23
   L-alanyl-L-glutamine + Water ⇌ L-alanine + L-glutamine  (cytosol)
   Genes: SMW_RS14165 or SMW_RS08175
   MetaNetX MNXR63967

3. Hydrolysis of L-alanyl-L-glutamate, EC 3.4.11.23
   L-alanyl-L-glutamate + Water ⇌ L-alanine + L-glutamate  (cytosol)
   Genes: SMW_RS14165 or SMW_RS08175
   MetaNetX MNXR46338

4. Hydrolysis of L-alanylglycine, EC 3.4.11.23
   L-alanylglycine + Water ⇌ L-alanine + Glycine  (cytosol)
   Genes: SMW_RS14165 or SMW_RS08175
   MetaNetX MNXR63968

5. Hydrolysis of L-alanyl-L-histidine, EC 3.4.11.23
   L-alanyl-L-histidine + Water ⇌ L-alanine + L-histidine  (cytosol)
   Genes: SMW_RS14165 or SMW_RS08175
   MetaNetX MNXR63969

6. Hydrolysis of L-alanyl-L-leucine, EC 3.4.11.23
   L-alanyl-L-leucine + Water ⇌ L-alanine + L-leucine  (cytosol)
   Genes: SMW_RS14165 or SMW_RS08175
   MetaNetX MNXR14387

7. Hydrolysis of L-alanyl-L-threonine, EC 3.4.11.23
   L-alanyl-L-threonine + Water ⇌ L-alanine + L-threonine  (cytosol)
   Genes: SMW_RS14165 or SMW_RS08175
   MetaNetX MNXR80879

8. Hydrolysis of L-methionyl-L-alanine, EC 3.4.11.23
   Water + L-methionyl-L-alanine ⇌ L-alanine + L-methionine  (cytosol)
   Genes: SMW_RS14165 or SMW_RS08175
   MetaNetX MNXR80876

9. Hydrolysis of Glycyl-L-methionine, EC 3.4.11.23
   Glycyl-L-methionine + Water ⇌ Glycine + L-methionine  (cytosol)
   Genes: SMW_RS14165 or SMW_RS08175
   MetaNetX MNXR63965

10. Hydrolysis of Glycyl-L-asparagine, EC 3.4.11.23
   Glycyl-L-asparagine + Water ⇌ L-asparagine + Glycine  (cytosol)
   Genes: SMW_RS14165 or SMW_RS08175
   MetaNetX MNXR63971

11. Hydrolysis of Glycyl-L-aspartate, EC 3.4.11.23
   Glycyl-L-aspartate + Water ⇌ L-aspartate + Glycine  (cytosol)
   Genes: SMW_RS14165 or SMW_RS08175
   MetaNetX MNXR63975

12. Hydrolysis of Glycyl-L-glutamine, EC 3.4.11.23
   Glycyl-L-glutamine + Water ⇌ L-glutamine + Glycine  (cytosol)
   Genes: SMW_RS14165 or SMW_RS08175
   MetaNetX MNXR63972

13. Hydrolysis of Glycyl-L-glutamate, EC 3.4.11.23
   Glycyl-L-glutamate + Water ⇌ L-glutamate + Glycine  (cytosol)
   Genes: SMW_RS14165 or SMW_RS08175
   MetaNetX MNXR63973

14. Hydrolysis of Glycylleucine, EC 3.4.11.2
   Glycylleucine + Water ⇌ Glycine + L-leucine  (cytosol)
   Genes: SMW_RS14165 or SMW_RS08175
   MetaNetX MNXR100349

15. Hydrolysis of Glycylphenylalanine, EC 3.4.11.2
   Glycylphenylalanine + Water ⇌ Glycine + L-phenylalanine  (cytosol)
   Genes: SMW_RS14165 or SMW_RS08175
   MetaNetX MNXR100357

16. Hydrolysis of Prolylglycine, EC 3.4.13.18
   Glycylproline + Water ⇌ Glycine + L-proline  (cytosol)
   Genes: SMW_RS14165 or SMW_RS08175
   MetaNetX MNXR100360

17. Hydrolysis of Glycyl-L-tyrosine, EC 3.4.11.23
   Glycyl-L-tyrosine + Water ⇌ Glycine + L-tyrosine  (cytosol)
   Genes: SMW_RS14165 or SMW_RS08175
   MetaNetX MNXR29607

18. Gly-Cys aminopeptidase
   Gly-Cys + Water → L-cysteine + Glycine  (cytosol)
   Genes: SMW_RS14165 or SMW_RS08175
   MetaNetX MNXR29604

Subsystem: Peptide metabolism